Path2Models BMID000000142669: Glycerophospholipid metabolism
Organism: Chamaesiphon minutus PCC 6605
11 reactions and 11 genes.
The model assigns no subsystems; reactions are grouped by the KEGG pathway of their KEGG reaction, so a group may be only a fragment of its pathway. Arrows are two-way because the pipeline did not curate directions.

- H2O + sn-glycero-3-phosphoethanolamine zwitterion ⇌ H(+) + ethanolamine + sn-glycerol 3-phosphate(2-) in the intracellular. sn-Glycero-3-phosphoethanolamine glycerophosphohydrolase (EC 3.1.4.2, 3.1.4.46), encoded by Cha6605_1000 or Cha6605_1016 or Cha6605_2479. KEGG R01470.
- CoA + 1-acyl-sn-glycerol 3-phosphate ⇌ acyl-CoA + sn-glycerol 3-phosphate(2-) in the intracellular. acyl-CoA:sn-glycerol-3-phosphate 1-O-acyltransferase (EC 2.3.1.15), encoded by Cha6605_4959 or Cha6605_5323. KEGG R00851.
- a 1,2-diacylglycerol-3-phosphate + CoA ⇌ 1-acyl-sn-glycerol 3-phosphate + acyl-CoA in the intracellular. acyl-CoA:1-acyl-sn-glycerol-3-phosphate 2-O-acyltransferase (EC 2.3.1.51), encoded by Cha6605_5733. KEGG R02241.
- H(+) + NADH(2-) + glycerone phosphate ⇌ sn-glycerol 3-phosphate(2-) + NAD(+) in the intracellular. sn-Glycerol-3-phosphate:NAD+ 2-oxidoreductase (EC 1.1.1.261, 1.1.1.8, 1.1.1.94), encoded by Cha6605_3782. KEGG R00842.
- H(+) + NADPH + glycerone phosphate ⇌ NADP(+) + sn-glycerol 3-phosphate(2-) in the intracellular. sn-Glycerol-3-phosphate:NADP+ 2-oxidoreductase (EC 1.1.1.261, 1.1.1.94), encoded by Cha6605_3782. KEGG R00844.
- H2O + L-alpha-glycerophosphocholine ⇌ H(+) + sn-glycerol 3-phosphate(2-) + choline in the intracellular. sn-Glycero-3-phosphocholine glycerophosphohydrolase (EC 3.1.4.2, 3.1.4.46), encoded by Cha6605_1000 or Cha6605_1016 or Cha6605_2479. KEGG R01030.
- H(+) + CMP + 3-(3-sn-phosphatidyl)-sn-glycerol 1-phosphate ⇌ a CDP-diacylglycerol + sn-glycerol 3-phosphate(2-) in the intracellular. CDP-diacylglycerol:sn-glycerol-3-phosphate 3-phosphatidyltransferase (EC 2.7.8.5), encoded by Cha6605_4902. KEGG R01801.
- H(+) + diphosphate(3-) + a CDP-diacylglycerol ⇌ H(+) + a 1,2-diacylglycerol-3-phosphate + CTP(3-) in the intracellular. CTP:phosphatidate cytidyltransferase (EC 2.7.7.41), encoded by Cha6605_0744. KEGG R01799.
- H(+) + a 1,2-diacylglycerol-3-phosphate + ADP ⇌ ATP + 1,2-diacyl-sn-glycerol in the intracellular. ATP:1,2-diacylglycerol 3-phosphotransferase (EC 2.7.1.107), encoded by Cha6605_2342 or Cha6605_4304. KEGG R02240.
- 1,2-diacyl-sn-glycerol + phosphate ⇌ a 1,2-diacylglycerol-3-phosphate + H2O in the intracellular. 1,2-diacyl-sn-glycerol 3-phosphate phosphohydrolase (EC 3.1.3.4, 3.1.3.81), encoded by Cha6605_2342 or Cha6605_4304. KEGG R02239.
- H(+) + a 1,2-diacylglycerol-3-phosphate + CDP ⇌ 1,2-diacyl-sn-glycerol + CTP(3-) in the intracellular. CTP:1,2-diacyl-sn-glycerol 3-phosphotransferase (EC 2.7.1.174), encoded by Cha6605_2342 or Cha6605_4304. KEGG R09944.

Genes: Cha6605_5733, Cha6605_4959, Cha6605_5323, Cha6605_2342, Cha6605_4304, Cha6605_1000, Cha6605_1016, Cha6605_2479, Cha6605_3782, Cha6605_0744, Cha6605_4902